One subsystem of 1260.177 (emmamglass/PATHGENN), a genome-scale metabolic model of Finegoldia magna: 4 reactions and 3 genes.
The model file names no subsystems; reactions are grouped by the subsystem or pathway that their identifiers have in BiGG, VMH, KEGG or MetaCyc, so a group may be only a fragment of its pathway.
Identifiers like fma:FMG_1264 are KEGG genes, often of other species, which seem to stand in for this genome's matching genes.

1. O-Phospho-4-hydroxy-L-threonine phospho-lyase (adding water), EC 4.2.3.1
   4-(Phosphonooxy)-threonine + H2O => 4-Hydroxy-L-threonine + Phosphate  (cytosol)
   Genes: fma:FMG_1264 or fma:FMG_0320

2. Rxnbwi-11.D, EC 2.7.1.35
   Pyridoxal + ATP <=> ADP + Pyridoxal phosphate + H+  (cytosol)
   Genes: fma:FMG_0422

3. 2.7.1.35 (Plastidal), EC 2.7.1.-
   Pyridoxol + ATP <=> Pyridoxine phosphate + ADP + H+  (cytosol)
   Genes: fma:FMG_0422

4. 2.7.1.35 (Plastidal)
   PM + ATP <=> ADP + H+ + Pyridoxamine phosphate  (cytosol)
   Genes: fma:FMG_0422

Subsystem: Vitamin B6 metabolism